Biosynthesis of secondary metabolites - Blattabacterium cuenoti (part 1 of 2)
KEGG pathway blp01110
Organism: Blattabacterium cuenoti (Prokaryotes > Bacteria > Bacteroidota > Blattabacterium)
Derived from the reference map by orthology, which does not show that the pathway is active here.
Class: Pathway map

[Histidine biosynthesis, PRPP => histidine (module M00026, complete in this genome)]
Step 1: 5-Phospho-alpha-D-ribose 1-diphosphate <=> 1-(5-Phospho-D-ribosyl)-ATP. 1-(5-Phospho-D-ribosyl)-ATP + Diphosphate <=> ATP + 5-Phospho-alpha-D-ribose 1-diphosphate (R01071, EC 2.4.2.17). Catalysed by ATP phosphoribosyltransferase: hisG (BPAA_210).
Step 2: 1-(5-Phospho-D-ribosyl)-ATP <=> Phosphoribosyl-AMP. 1-(5-Phospho-D-ribosyl)-ATP + H2O <=> Phosphoribosyl-AMP + Diphosphate (R04035, EC 3.6.1.31). Catalysed by phosphoribosyl-AMP cyclohydrolase / phosphoribosyl-ATP pyrophosphohydrolase: hisI (BPAA_203).
Step 3: Phosphoribosyl-AMP <=> 5-(5-Phospho-D-ribosylaminoformimino)-1-(5-phosphoribosyl)-imidazole-4-carboxamide. Phosphoribosyl-AMP + H2O <=> 5-(5-Phospho-D-ribosylaminoformimino)-1-(5-phosphoribosyl)-imidazole-4-carboxamide (R04037, EC 3.5.4.19). Catalysed by phosphoribosyl-AMP cyclohydrolase / phosphoribosyl-ATP pyrophosphohydrolase: hisI.
Step 4: 5-(5-Phospho-D-ribosylaminoformimino)-1-(5-phosphoribosyl)-imidazole-4-carboxamide <=> N-(5'-Phospho-D-1'-ribulosylformimino)-5-amino-1-(5''-phospho-D-ribosyl)-4-imidazolecarboxamide (R04640, EC 5.3.1.16). Catalysed by phosphoribosylformimino-5-aminoimidazole carboxamide ribotide isomerase: hisA (BPAA_205).
Step 5: N-(5'-Phospho-D-1'-ribulosylformimino)-5-amino-1-(5''-phospho-D-ribosyl)-4-imidazolecarboxamide <=> D-erythro-1-(Imidazol-4-yl)glycerol 3-phosphate. N-(5'-Phospho-D-1'-ribulosylformimino)-5-amino-1-(5''-phospho-D-ribosyl)-4-imidazolecarboxamide + L-Glutamine <=> D-erythro-1-(Imidazol-4-yl)glycerol 3-phosphate + 1-(5'-Phosphoribosyl)-5-amino-4-imidazolecarboxamide + L-Glutamate (R04558, EC 4.3.2.10). Catalysed by imidazole glycerol-phosphate synthase subunit HisF: hisF (BPAA_204); imidazole glycerol-phosphate synthase subunit HisH: hisH (BPAA_206).
Step 6: D-erythro-1-(Imidazol-4-yl)glycerol 3-phosphate <=> 3-(Imidazol-4-yl)-2-oxopropyl phosphate. D-erythro-1-(Imidazol-4-yl)glycerol 3-phosphate <=> 3-(Imidazol-4-yl)-2-oxopropyl phosphate + H2O (R03457, EC 4.2.1.19). Catalysed by imidazoleglycerol-phosphate dehydratase / histidinol-phosphatase: hisB (BPAA_207).
Step 7: 3-(Imidazol-4-yl)-2-oxopropyl phosphate <=> L-Histidinol phosphate. L-Histidinol phosphate + 2-Oxoglutarate <=> 3-(Imidazol-4-yl)-2-oxopropyl phosphate + L-Glutamate (R03243, EC 2.6.1.9). Catalysed by histidinol-phosphate aminotransferase: hisC (BPAA_208).
Step 8: L-Histidinol phosphate <=> L-Histidinol. L-Histidinol phosphate + H2O <=> L-Histidinol + Orthophosphate (R03013, EC 3.1.3.15). Catalysed by imidazoleglycerol-phosphate dehydratase / histidinol-phosphatase: hisB.
Step 9: L-Histidinol <=> L-Histidinal. L-Histidinol + NAD+ <=> L-Histidinal + NADH + H+ (R03012, EC 1.1.1.23). Catalysed by histidinol dehydrogenase: hisD (BPAA_209).
Step 10: L-Histidinal <=> L-Histidine. L-Histidinal + H2O + NAD+ <=> L-Histidine + NADH + H+ (R01163, EC 1.1.1.23). Catalysed by histidinol dehydrogenase: hisD.

[Lysine biosynthesis, DAP aminotransferase pathway, aspartate => lysine (module M00527, complete in this genome)]
Step 1: L-Aspartate <=> 4-Phospho-L-aspartate. ATP + L-Aspartate <=> ADP + 4-Phospho-L-aspartate (R00480, EC 2.7.2.4). Catalysed by bifunctional aspartokinase / homoserine dehydrogenase 1: thrA (BPAA_141).
Step 2: 4-Phospho-L-aspartate <=> L-Aspartate 4-semialdehyde. L-Aspartate 4-semialdehyde + Orthophosphate + NADP+ <=> 4-Phospho-L-aspartate + NADPH + H+ (R02291, EC 1.2.1.11). Catalysed by aspartate-semialdehyde dehydrogenase: asd (BPAA_345).
Step 3: L-Aspartate 4-semialdehyde <=> (2S,4S)-4-Hydroxy-2,3,4,5-tetrahydrodipicolinate. L-Aspartate 4-semialdehyde + Pyruvate <=> (2S,4S)-4-Hydroxy-2,3,4,5-tetrahydrodipicolinate + H2O (R10147, EC 4.3.3.7). Catalysed by 4-hydroxy-tetrahydrodipicolinate synthase: dapA (BPAA_425).
Step 4: (2S,4S)-4-Hydroxy-2,3,4,5-tetrahydrodipicolinate <=> 2,3,4,5-Tetrahydrodipicolinate. 2,3,4,5-Tetrahydrodipicolinate + NAD+ + H2O <=> (2S,4S)-4-Hydroxy-2,3,4,5-tetrahydrodipicolinate + NADH + H+ (R04198, EC 1.17.1.8). Catalysed by 4-hydroxy-tetrahydrodipicolinate reductase: dapB (BPAA_086). Alternatively: 2,3,4,5-Tetrahydrodipicolinate + NADP+ + H2O <=> (2S,4S)-4-Hydroxy-2,3,4,5-tetrahydrodipicolinate + NADPH + H+ (R04199, EC 1.17.1.8). Catalysed by 4-hydroxy-tetrahydrodipicolinate reductase: dapB.
Step 5: 2,3,4,5-Tetrahydrodipicolinate <=> LL-2,6-Diaminoheptanedioate. LL-2,6-Diaminoheptanedioate + 2-Oxoglutarate <=> 2,3,4,5-Tetrahydrodipicolinate + L-Glutamate + H2O (R07613, EC 2.6.1.83). Catalysed by LL-diaminopimelate aminotransferase: BPAA_302.
Step 6: LL-2,6-Diaminoheptanedioate <=> meso-2,6-Diaminoheptanedioate (R02735, EC 5.1.1.7). Catalysed by diaminopimelate epimerase: dapF (BPAA_247).
Step 7: meso-2,6-Diaminoheptanedioate <=> L-Lysine. meso-2,6-Diaminoheptanedioate <=> L-Lysine + CO2 (R00451, EC 4.1.1.20). Catalysed by diaminopimelate decarboxylase: lysA (BPAA_313).

[Tryptophan biosynthesis, chorismate => tryptophan (module M00023, complete in this genome)]
Step 1: Chorismate <=> Anthranilate. Chorismate + Ammonia <=> Anthranilate + Pyruvate + H2O (R00985, EC 4.1.3.27). Catalysed by anthranilate synthase component I: trpE (BPAA_223); anthranilate synthase component II: trpG (BPAA_222). Alternatively: Chorismate + L-Glutamine <=> Anthranilate + Pyruvate + L-Glutamate (R00986, EC 4.1.3.27). Catalysed by anthranilate synthase component I: trpE; anthranilate synthase component II: trpG.
Step 2: Anthranilate <=> N-(5-Phospho-D-ribosyl)anthranilate. N-(5-Phospho-D-ribosyl)anthranilate + Diphosphate <=> Anthranilate + 5-Phospho-alpha-D-ribose 1-diphosphate (R01073, EC 2.4.2.18). Catalysed by anthranilate phosphoribosyltransferase: trpD (BPAA_221).
Step 3: N-(5-Phospho-D-ribosyl)anthranilate <=> 1-(2-Carboxyphenylamino)-1-deoxy-D-ribulose 5-phosphate (R03509, EC 5.3.1.24). Catalysed by phosphoribosylanthranilate isomerase: trpFB (BPAA_219).
Step 4: 1-(2-Carboxyphenylamino)-1-deoxy-D-ribulose 5-phosphate <=> Indoleglycerol phosphate. 1-(2-Carboxyphenylamino)-1-deoxy-D-ribulose 5-phosphate <=> Indoleglycerol phosphate + CO2 + H2O (R03508, EC 4.1.1.48). Catalysed by indole-3-glycerol phosphate synthase: trpC (BPAA_220).
Step 5: Indoleglycerol phosphate <=> L-Tryptophan. L-Serine + Indoleglycerol phosphate <=> L-Tryptophan + D-Glyceraldehyde 3-phosphate + H2O (R02722, EC 4.2.1.20). Catalysed by tryptophan synthase alpha chain: trpA (BPAA_217); tryptophan synthase beta chain: trpFB (BPAA_218).

[Threonine biosynthesis, aspartate => homoserine => threonine (module M00018, complete in this genome)]
Step 1: L-Aspartate <=> 4-Phospho-L-aspartate. Reaction R00480 (thrA), as in step 1 of module M00527.
Step 2: 4-Phospho-L-aspartate <=> L-Aspartate 4-semialdehyde. Reaction R02291 (asd), as in step 2 of module M00527.
Step 3: L-Aspartate 4-semialdehyde <=> L-Homoserine. L-Homoserine + NAD+ <=> L-Aspartate 4-semialdehyde + NADH + H+ (R01773, EC 1.1.1.3). Catalysed by bifunctional aspartokinase / homoserine dehydrogenase 1: thrA. Alternatively: L-Homoserine + NADP+ <=> L-Aspartate 4-semialdehyde + NADPH + H+ (R01775, EC 1.1.1.3). Catalysed by bifunctional aspartokinase / homoserine dehydrogenase 1: thrA.
Step 4: L-Homoserine <=> O-Phospho-L-homoserine. ATP + L-Homoserine <=> ADP + O-Phospho-L-homoserine (R01771, EC 2.7.1.39). Catalysed by homoserine kinase: thrB (BPAA_142).
Step 5: O-Phospho-L-homoserine <=> L-Threonine. O-Phospho-L-homoserine + H2O <=> L-Threonine + Orthophosphate (R01466, EC 4.2.3.1). Catalysed by threonine synthase: thrC (BPAA_143).

[Leucine biosynthesis, 2-oxoisovalerate => 2-oxoisocaproate (module M00432, complete in this genome)]
Step 1: 3-Methyl-2-oxobutanoic acid + Acetyl-CoA <=> alpha-Isopropylmalate. alpha-Isopropylmalate + CoA <=> Acetyl-CoA + 3-Methyl-2-oxobutanoic acid + H2O (R01213, EC 2.3.3.13). Catalysed by 2-isopropylmalate synthase: leuA (BPAA_566).
Step 2: alpha-Isopropylmalate <=> (2R,3S)-3-Isopropylmalate. alpha-Isopropylmalate <=> 2-Isopropylmaleate + H2O (R03968, EC 4.2.1.33). Catalysed by 3-isopropylmalate/(R)-2-methylmalate dehydratase large subunit: leuB (BPAA_565); 3-isopropylmalate/(R)-2-methylmalate dehydratase small subunit: leuC (BPAA_564). Then: (2R,3S)-3-Isopropylmalate <=> 2-Isopropylmaleate + H2O (R04001, EC 4.2.1.33). Catalysed by 3-isopropylmalate/(R)-2-methylmalate dehydratase large subunit: leuB; 3-isopropylmalate/(R)-2-methylmalate dehydratase small subunit: leuC.
Step 3: (2R,3S)-3-Isopropylmalate => 4-Methyl-2-oxopentanoate. (2R,3S)-3-Isopropylmalate + NAD+ <=> (2S)-2-Isopropyl-3-oxosuccinate + NADH + H+ (R04426, EC 1.1.1.85). Catalysed by 3-isopropylmalate dehydrogenase: leuD (BPAA_563). Then: 4-Methyl-2-oxopentanoate + CO2 <=> (2S)-2-Isopropyl-3-oxosuccinate (R01652). Non-enzymatic.

[Cysteine biosynthesis, serine => cysteine (module M00021, complete in this genome)]
Step 1: L-Serine <=> O-Acetyl-L-serine. L-Serine + Acetyl-CoA <=> O-Acetyl-L-serine + CoA (R00586, EC 2.3.1.30). Catalysed by serine O-acetyltransferase: cysE (BPAA_364).
Step 2: O-Acetyl-L-serine + Hydrogen sulfide <=> L-Cysteine. O-Acetyl-L-serine + Hydrogen sulfide <=> L-Cysteine + Acetate (R00897, EC 2.5.1.47). Catalysed by cysteine synthase: cysK (BPAA_363).

[Valine/isoleucine biosynthesis, pyruvate => valine / 2-oxobutanoate => isoleucine (module M00019, partly present)]
Step 1: Pyruvate <=> (S)-2-Acetolactate. (S)-2-Acetolactate + CO2 <=> 2 Pyruvate (R00226, EC 2.2.1.6). Catalysed by acetolactate synthase I/II/III large subunit: BPAA_081.
Step 2: (S)-2-Acetolactate <=> 3-Hydroxy-3-methyl-2-oxobutanoic acid (R05071, EC 1.1.1.86). Catalysed by ketol-acid reductoisomerase: ilvC (BPAA_083).
Step 3: 3-Hydroxy-3-methyl-2-oxobutanoic acid <=> (R)-2,3-Dihydroxy-3-methylbutanoate. (R)-2,3-Dihydroxy-3-methylbutanoate + NADP+ <=> 3-Hydroxy-3-methyl-2-oxobutanoic acid + NADPH + H+ (R04440, EC 1.1.1.86). Catalysed by ketol-acid reductoisomerase: ilvC.
Alternative to steps 2-3: (S)-2-Acetolactate => (R)-2,3-Dihydroxy-3-methylbutanoate. (R)-2,3-Dihydroxy-3-methylbutanoate + NADP+ <=> (S)-2-Acetolactate + NADPH + H+ (R04439, EC 1.1.1.86). Catalysed by ketol-acid reductoisomerase: ilvC.
Step 4: (R)-2,3-Dihydroxy-3-methylbutanoate <=> 3-Methyl-2-oxobutanoic acid. (R)-2,3-Dihydroxy-3-methylbutanoate <=> 3-Methyl-2-oxobutanoic acid + H2O (R04441, EC 4.2.1.9). Catalysed by dihydroxy-acid dehydratase: ilvD (BPAA_080).
Step 5: 3-Methyl-2-oxobutanoic acid <=> L-Valine. L-Valine + 2-Oxoglutarate <=> 3-Methyl-2-oxobutanoic acid + L-Glutamate (R01214, EC 2.6.1.42). Catalysed by branched-chain amino acid aminotransferase: ilvE (BPAA_188).
Step 6: New starting compound: 2-Oxobutanoate <=> (S)-2-Aceto-2-hydroxybutanoate. Pyruvate + 2-Oxobutanoate <=> (S)-2-Aceto-2-hydroxybutanoate + CO2 (R08648, EC 2.2.1.6). Catalysed by acetolactate synthase I/II/III large subunit: BPAA_081.
Step 7: (S)-2-Aceto-2-hydroxybutanoate <=> (R)-3-Hydroxy-3-methyl-2-oxopentanoate (R05069, EC 1.1.1.86). Catalysed by ketol-acid reductoisomerase: ilvC.
Step 8: (R)-3-Hydroxy-3-methyl-2-oxopentanoate <=> (R)-2,3-Dihydroxy-3-methylpentanoate. (R)-2,3-Dihydroxy-3-methylpentanoate + NADP+ <=> (R)-3-Hydroxy-3-methyl-2-oxopentanoate + NADPH + H+ (R05068, EC 1.1.1.86). Catalysed by ketol-acid reductoisomerase: ilvC.
Step 9: (R)-2,3-Dihydroxy-3-methylpentanoate <=> (S)-3-Methyl-2-oxopentanoic acid. (R)-2,3-Dihydroxy-3-methylpentanoate <=> (S)-3-Methyl-2-oxopentanoic acid + H2O (R05070, EC 4.2.1.9). Catalysed by dihydroxy-acid dehydratase: ilvD.
Step 10: (S)-3-Methyl-2-oxopentanoic acid <=> L-Isoleucine. L-Isoleucine + 2-Oxoglutarate <=> (S)-3-Methyl-2-oxopentanoic acid + L-Glutamate (R02199, EC 2.6.1.42). Catalysed by branched-chain amino acid aminotransferase: ilvE.

[Riboflavin biosynthesis, plants and bacteria, GTP => riboflavin/FMN/FAD (module M00125, partly present)]
Step 1: GTP <=> 2,5-Diamino-6-(5-phospho-D-ribosylamino)pyrimidin-4(3H)-one. GTP + 4 H2O <=> Formate + 2,5-Diamino-6-(5-phospho-D-ribosylamino)pyrimidin-4(3H)-one + 2 Orthophosphate (R00425, EC 3.5.4.25). Catalysed by 3,4-dihydroxy 2-butanone 4-phosphate synthase / GTP cyclohydrolase II: BPAA_321.
Step 2: 2,5-Diamino-6-(5-phospho-D-ribosylamino)pyrimidin-4(3H)-one <=> 5-Amino-6-(5'-phosphoribosylamino)uracil. 2,5-Diamino-6-(5-phospho-D-ribosylamino)pyrimidin-4(3H)-one + H2O <=> 5-Amino-6-(5'-phosphoribosylamino)uracil + Ammonia (R03459, EC 3.5.4.26). Catalysed by diaminohydroxyphosphoribosylaminopyrimidine deaminase / 5-amino-6-(5-phosphoribosylamino)uracil reductase: ribD (BPAA_491).
Step 3: 5-Amino-6-(5'-phosphoribosylamino)uracil <=> 5-Amino-6-(5'-phospho-D-ribitylamino)uracil. 5-Amino-6-(5'-phospho-D-ribitylamino)uracil + NADP+ <=> 5-Amino-6-(5'-phosphoribosylamino)uracil + NADPH + H+ (R03458, EC 1.1.1.193). Catalysed by diaminohydroxyphosphoribosylaminopyrimidine deaminase / 5-amino-6-(5-phosphoribosylamino)uracil reductase: ribD.
Step 4: 5-Amino-6-(5'-phospho-D-ribitylamino)uracil <=> 5-Amino-6-(1-D-ribitylamino)uracil. Reaction R07280. No gene is listed for this step.
Step 5: New starting compound: D-Ribulose 5-phosphate <=> L-3,4-Dihydroxybutan-2-one 4-phosphate. D-Ribulose 5-phosphate <=> L-3,4-Dihydroxybutan-2-one 4-phosphate + Formate (R07281, EC 4.1.99.12). Catalysed by 3,4-dihydroxy 2-butanone 4-phosphate synthase: BPAA_321.
Step 6: 5-Amino-6-(1-D-ribitylamino)uracil + L-3,4-Dihydroxybutan-2-one 4-phosphate <=> 6,7-Dimethyl-8-(D-ribityl)lumazine. 5-Amino-6-(1-D-ribitylamino)uracil + L-3,4-Dihydroxybutan-2-one 4-phosphate <=> 6,7-Dimethyl-8-(D-ribityl)lumazine + 2 H2O + Orthophosphate (R04457, EC 2.5.1.78). Catalysed by 6,7-dimethyl-8-ribityllumazine synthase: ribH (BPAA_090).
Step 7: 6,7-Dimethyl-8-(D-ribityl)lumazine <=> Riboflavin. 2 6,7-Dimethyl-8-(D-ribityl)lumazine <=> Riboflavin + 5-Amino-6-(1-D-ribitylamino)uracil (R00066, EC 2.5.1.9). Catalysed by riboflavin synthase: ribE (BPAA_557).
Step 8: Riboflavin <=> FMN. ATP + Riboflavin <=> ADP + FMN (R00549, EC 2.7.1.26). Catalysed by riboflavin kinase / FMN adenylyltransferase: ribF (BPAA_561).
Step 9: FMN <=> FAD. ATP + FMN <=> Diphosphate + FAD (R00161, EC 2.7.7.2). Catalysed by riboflavin kinase / FMN adenylyltransferase: ribF.

[Menaquinone biosynthesis, chorismate (+ polyprenyl-PP) => menaquinol (module M00116, partly present)]
Step 1: Chorismate <=> Isochorismate (R01717, EC 5.4.4.2). Catalysed by isochorismate synthase: entC (BPAA_443).
Step 2: Isochorismate <=> 2-Succinyl-5-enolpyruvyl-6-hydroxy-3-cyclohexene-1-carboxylate. Isochorismate + 2-Oxoglutarate <=> 2-Succinyl-5-enolpyruvyl-6-hydroxy-3-cyclohexene-1-carboxylate + CO2 (R08165, EC 2.2.1.9). Catalysed by 2-succinyl-5-enolpyruvyl-6-hydroxy-3-cyclohexene-1-carboxylate synthase: menD (BPAA_576).
Step 3: 2-Succinyl-5-enolpyruvyl-6-hydroxy-3-cyclohexene-1-carboxylate <=> (1R,6R)-6-Hydroxy-2-succinylcyclohexa-2,4-diene-1-carboxylate. Reaction R08166. No gene is listed for this step.
Step 4: (1R,6R)-6-Hydroxy-2-succinylcyclohexa-2,4-diene-1-carboxylate <=> 2-Succinylbenzoate. Reaction R04031. No gene is listed for this step.
Step 5: 2-Succinylbenzoate <=> 2-Succinylbenzoyl-CoA. ATP + 2-Succinylbenzoate + CoA <=> AMP + Diphosphate + 2-Succinylbenzoyl-CoA (R04030, EC 6.2.1.26). Catalysed by o-succinylbenzoate---CoA ligase: menE (BPAA_366).
Step 6: 2-Succinylbenzoyl-CoA <=> 1,4-Dihydroxy-2-naphthoyl-CoA. 2-Succinylbenzoyl-CoA <=> 1,4-Dihydroxy-2-naphthoyl-CoA + H2O (R07263, EC 4.1.3.36). Catalysed by naphthoate synthase: menB (BPAA_370).
Step 7: 1,4-Dihydroxy-2-naphthoyl-CoA <=> 1,4-Dihydroxy-2-naphthoate. 1,4-Dihydroxy-2-naphthoyl-CoA + H2O <=> 1,4-Dihydroxy-2-naphthoate + CoA (R07262, EC 3.1.2.28). Catalysed by 1,4-dihydroxy-2-naphthoyl-CoA hydrolase: BPAA_444.
Step 8: 1,4-Dihydroxy-2-naphthoate + all-trans-Polyprenyl diphosphate <=> Demethylmenaquinol. all-trans-Polyprenyl diphosphate + 1,4-Dihydroxy-2-naphthoate <=> Demethylmenaquinol + Diphosphate + CO2 (R10757, EC 2.5.1.74). Catalysed by 1,4-dihydroxy-2-naphthoate polyprenyltransferase: menA (BPAA_369).
Step 9: Demethylmenaquinol <=> Menaquinol. Demethylmenaquinol + S-Adenosyl-L-methionine <=> Menaquinol + S-Adenosyl-L-homocysteine (R09736, EC 2.1.1.163). Catalysed by demethylmenaquinone methyltransferase / 2-methoxy-6-polyprenyl-1,4-benzoquinol methylase: ubiE (BPAA_524).

[Shikimate pathway, phosphoenolpyruvate + erythrose-4P => chorismate (module M00022, partly present)]
Step 1: Phosphoenolpyruvate + D-Erythrose 4-phosphate <=> 2-Dehydro-3-deoxy-D-arabino-heptonate 7-phosphate. Reaction R01826. No gene is listed for this step.
Step 2: 2-Dehydro-3-deoxy-D-arabino-heptonate 7-phosphate <=> 3-Dehydroquinate. 2-Dehydro-3-deoxy-D-arabino-heptonate 7-phosphate <=> 3-Dehydroquinate + Orthophosphate (R03083, EC 4.2.3.4). Catalysed by 3-dehydroquinate synthase: aroB (BPAA_150).
Step 3: 3-Dehydroquinate <=> 3-Dehydroshikimate. 3-Dehydroquinate <=> 3-Dehydroshikimate + H2O (R03084, EC 4.2.1.10). Catalysed by 3-dehydroquinate dehydratase II: aroD (BPAA_551).
Step 4: 3-Dehydroshikimate <=> Shikimate. Reaction R02413. No gene is listed for this step.
Step 5: Shikimate <=> Shikimate 3-phosphate. ATP + Shikimate <=> ADP + Shikimate 3-phosphate (R02412, EC 2.7.1.71). Catalysed by shikimate kinase: aroK (BPAA_213).
Step 6: Shikimate 3-phosphate <=> 5-O-(1-Carboxyvinyl)-3-phosphoshikimate. Phosphoenolpyruvate + Shikimate 3-phosphate <=> Orthophosphate + 5-O-(1-Carboxyvinyl)-3-phosphoshikimate (R03460, EC 2.5.1.19). Catalysed by 3-phosphoshikimate 1-carboxyvinyltransferase: aroA (BPAA_238).
Step 7: 5-O-(1-Carboxyvinyl)-3-phosphoshikimate <=> Chorismate. 5-O-(1-Carboxyvinyl)-3-phosphoshikimate <=> Chorismate + Orthophosphate (R01714, EC 4.2.3.5). Catalysed by chorismate synthase: aroC (BPAA_450).

[Glyoxylate cycle (module M00012, partly present)]
Step 1: Acetyl-CoA + Oxaloacetate <=> Citrate. Citrate + CoA <=> Acetyl-CoA + H2O + Oxaloacetate (R00351, EC 2.3.3.1). Catalysed by citrate synthase: gltA (BPAA_098).
Step 2: Citrate <=> cis-Aconitate. Citrate <=> cis-Aconitate + H2O (R01325, EC 4.2.1.3). Catalysed by aconitate hydratase A / 2-methylisocitrate dehydratase: acnA (BPAA_616).
Step 3: cis-Aconitate <=> Isocitrate. Isocitrate <=> cis-Aconitate + H2O (R01900, EC 4.2.1.3). Catalysed by aconitate hydratase A / 2-methylisocitrate dehydratase: acnA.
Step 4: Isocitrate <=> Glyoxylate. Reaction R00479. No gene is listed for this step.
Step 5: Acetyl-CoA + Glyoxylate => (S)-Malate. Reaction R00472 or R00473 then R10612. No gene is listed for this step.
Step 6: (S)-Malate <=> Oxaloacetate. (S)-Malate + NAD+ <=> Oxaloacetate + NADH + H+ (R00342, EC 1.1.1.37). Catalysed by malate dehydrogenase: mdh (BPAA_023).

[Phenylalanine biosynthesis, chorismate => phenylpyruvate => phenylalanine (module M00024, partly present)]
Step 1: Chorismate <=> Prephenate (R01715, EC 5.4.99.5). Catalysed by chorismate mutase: BPAA_300.
Step 2: Prephenate <=> Phenylpyruvate. Prephenate <=> Phenylpyruvate + H2O + CO2 (R01373, EC 4.2.1.51). Catalysed by prephenate dehydratase: pheA (BPAA_303).
Step 3: Phenylpyruvate <=> L-Phenylalanine. L-Phenylalanine + 2-Oxoglutarate <=> Phenylpyruvate + L-Glutamate (R00694, EC 2.6.1.1, 2.6.1.9). Catalysed by aspartate aminotransferase: aspC (BPAA_289); histidinol-phosphate aminotransferase: hisC.

[Ornithine-ammonia cycle (module M00978, partly present)]
Step 1: Ammonia <=> L-Glutamine. Reaction R00253. No gene is listed for this step.
Step 2: L-Glutamine <=> Carbamoyl phosphate. 2 ATP + L-Glutamine + HCO3- + H2O <=> 2 ADP + Orthophosphate + L-Glutamate + Carbamoyl phosphate (R00575, EC 6.3.5.5). Catalysed by carbamoyl-phosphate synthase large subunit: carB (BPAA_327); carbamoyl-phosphate synthase small subunit: carA (BPAA_328).
Step 3: Carbamoyl phosphate <=> L-Citrulline. Reaction R01398. No gene is listed for this step.
Step 4: L-Citrulline <=> N-(L-Arginino)succinate. ATP + L-Citrulline + L-Aspartate <=> AMP + Diphosphate + N-(L-Arginino)succinate (R01954, EC 6.3.4.5). Catalysed by argininosuccinate synthase: BPAA_331.
Step 5: N-(L-Arginino)succinate <=> L-Arginine. N-(L-Arginino)succinate <=> Fumarate + L-Arginine (R01086, EC 4.3.2.1). Catalysed by argininosuccinate lyase: argH (BPAA_280).
Step 6: L-Arginine <=> CO2 + Ammonia. Reaction R13308. No gene is listed for this step.

[Further reactions]
Isopentenyl diphosphate <=> Dimethylallyl diphosphate (R01123, EC 5.3.3.2). Catalysed by isopentenyl-diphosphate Delta-isomerase: idi (BPAA_445).
L-Glutamate <=> L-Glutamyl-tRNA(Glu). tRNA(Glu) + L-Glutamate + ATP <=> L-Glutamyl-tRNA(Glu) + Diphosphate + AMP (R05578, EC 6.1.1.17). Catalysed by glutamyl-tRNA synthetase: gltX (BPAA_308).
